Selenocompound metabolism in an organism or community that the file does not name
Subsystem of Model Exported from COBRA Toolbox (emilpaulitz/PCM), a genome-scale metabolic model of an organism or community that the file does not name. It holds 6 reactions and 9 genes.

- 5-Methyltetrahydropteroyltri-L-glutamate + Selenohomocysteine → Tetrahydropteroyltri-L-glutamate + L-Selenomethionine in the chloroplast. 5-methyltetrahydropteroyltri-L-glutamate:L-selenohomocysteine Se-methyltransferase (EC 2.1.1.14), encoded by EZV62_002057 or lcl_VAHF01000001.1_prot_TXG73478.1_2057.
- 3 NADPH + 5 H+, proton + Selenite → 3 H2O, water + 3 NADP+ + Hydrogen selenide in the chloroplast. hydrogen selenide:NADP+ oxidoreductase (EC 1.8.1.9), encoded by EZV62_005279.
- 3 H2O, water + 6 Oxidized ferredoxin + Hydrogen selenide ⇌ 8 H+, proton + 6 Reduced ferredoxin + Selenite in the chloroplast. Hydrogen-sulfide:ferredoxin oxidoreductase (EC 1.8.7.1), encoded by EZV62_001866 or lcl_VAHF01000001.1_prot_TXG73287.1_1866.
- Adenosine 5-triphosphate + H+, proton + Selenate → Diphosphate, Pyrophosphate + Adenylyl selenate in the chloroplast. ATP:selenate adenylyltransferase (EC 2.7.7.4), encoded by EZV62_000717 or lcl_VAHF01000001.1_prot_TXG72138.1_717 or lcl_VAHF01000010.1_prot_TXG52086.1_269. Imported from aragem model, gpr from Uniprot
- 2 NADPH + 2 H+, proton + Methylselenic acid ⇌ 2 H2O, water + 2 NADP+ + Methaneselenol in the chloroplast. methaneselenol:NADP+ oxidoreductase (EC 1.8.1.9), encoded by EZV62_005279.
- O-Acetyl-L-serine + Hydrogen selenide → Acetate + H+, proton + L-Selenocysteine in the chloroplast. O3-Acetyl-L-serine acetate-lyase (adding hydrogen sulfide) (EC 2.5.1.47), encoded by EZV62_007722.

Genes: EZV62_005279, EZV62_001866, lcl_VAHF01000001.1_prot_TXG73287.1_1866, EZV62_007722, EZV62_000717, lcl_VAHF01000001.1_prot_TXG72138.1_717, lcl_VAHF01000010.1_prot_TXG52086.1_269, EZV62_002057, lcl_VAHF01000001.1_prot_TXG73478.1_2057